One subsystem of Published model AraGEM, a genome-scale metabolic model of Arabidopsis thaliana: 5 reactions and 2 genes.
The model file names no subsystems; reactions are grouped by the subsystem or pathway that their identifiers have in BiGG, VMH, KEGG or MetaCyc, so a group may be only a fragment of its pathway.

1. ATXDH1 (XANTHINE DEHYDROGENASE 1); xanthine dehydrogenase
   1-Methylxanthine + H2O_c + Oxygen_c -> 1-Methyluric acid + H2O2  (cytosol)
   Genes: XDH1

2. ATXDH1 (XANTHINE DEHYDROGENASE 1); xanthine dehydrogenase
   1,7-Dimethylxanthine + H2O_c + Oxygen_c -> 1,7-Dimethyluric acid + H2O2  (cytosol)
   Genes: XDH1

3. ATXDH1 (XANTHINE DEHYDROGENASE 1); xanthine dehydrogenase
   H2O_c + Oxygen_c + Theobromine -> 3,7-Dimethyluric acid + H2O2  (cytosol)
   Genes: XDH1

4. ATXDH1 (XANTHINE DEHYDROGENASE 1); xanthine dehydrogenase
   7-Methylxanthine + H2O_c + Oxygen_c -> 7-Methyluric acid + H2O2  (cytosol)
   Genes: XDH1

5. uricase / urate oxidase / nodulin 35, putative
   1,3,7-Trimethyluric acid + 2 H2O_c + Oxygen_c -> 3,6,8-Trimethylallantoin + CO2_c + H2O2  (cytosol)
   Genes: AT2G26230

Genes: XDH1, AT2G26230

Subsystem: Caffeine metabolism